AGORA2 Salmonella enterica subsp enterica serovar Enteritidis str 576709: Fatty acid oxidation
Organism: Salmonella enterica subsp enterica serovar Enteritidis str 576709
21 reactions and 21 genes.

1. acetyl-CoA C-acyltransferase (butanoyl-CoA) (r), EC 2.3.1.16
   Acetyl-CoA + Butanoyl-CoA ⇌ 3-Oxohexanoyl-CoA + CoA  (cytosol)
   Genes: (WP_000438783.1 or WP_001248128.1 or SEEE6709_RS33565 or SEEE6709_RS37210) or (SEEE6709_RS37210 or SEEE6709_RS33565 or WP_000665980.1 or SEEE6709_RS44730)

2. acetyl-CoA C-acyltransferase (hexanoyl-CoA) (r), EC 2.3.1.16
   Acetyl-CoA + Hexanoyl-CoA (n-C6:0CoA) ⇌ 3-Oxooctanoyl-CoA + CoA  (cytosol)
   Genes: WP_000438783.1 or SEEE6709_RS33565 or WP_001248128.1 or SEEE6709_RS37210

3. acetyl-CoA C-acyltransferase (octanoyl-CoA) (r), EC 2.3.1.16
   Acetyl-CoA + Octanoyl-CoA (n-C8:0CoA) ⇌ 3-Oxodecanoyl-CoA + CoA  (cytosol)
   Genes: WP_000438783.1 or SEEE6709_RS33565 or WP_001248128.1 or SEEE6709_RS37210

4. acetyl-CoA C-acyltransferase (decanoyl-CoA) (r), EC 2.3.1.16
   Acetyl-CoA + Decanoyl-CoA (n-C10:0CoA) ⇌ 3-Oxododecanoyl-CoA + CoA  (cytosol)
   Genes: SEEE6709_RS33565 or WP_001248128.1 or SEEE6709_RS37210 or WP_000438783.1

5. acetyl-CoA C-acyltransferase (dodecanoyl-CoA) (r), EC 2.3.1.16
   Acetyl-CoA + Dodecanoyl-CoA (n-C12:0CoA) ⇌ 3-Oxotetradecanoyl-CoA + CoA  (cytosol)
   Genes: SEEE6709_RS37210 or SEEE6709_RS33565 or WP_001248128.1 or WP_000438783.1

6. acetyl-CoA C-acyltransferase (tetradecanoyl-CoA) (r), EC 2.3.1.16
   Acetyl-CoA + Tetradecanoyl-CoA (n-C14:0CoA) ⇌ 3-oxopalmitoyl-CoA(4-) + CoA  (cytosol)
   Genes: SEEE6709_RS37210 or WP_001248128.1 or SEEE6709_RS33565 or WP_000438783.1

7. O-Acylcarnitine acylhydrolase
   H2O + O-Acylcarnitine ⇌ R total + L-Carnitine + H+  (cytosol)
   Genes: SEEE6709_RS27360 or WP_000815468.1

8. crotonobetainyl-CoA: carnitine CoA transferase, EC 2.8.3.21
   L-Carnitine + crotonobetainyl-CoA ⇌ L-Carnitinyl-CoA + crotonobetaine  (cytosol)
   Genes: SEEE6709_RS38195

9. Butyrobetainyl-CoA conversion to crotonobetainyl-CoA
   gamma-butyrobetainyl-CoA + NAD+ ⇌ crotonobetainyl-CoA + H+ + NADH  (cytosol)

10. Acylcoa Hydrolase, Cis, Cis-11, 14-Eicosadienoyl Coenzyme A
   cis,cis-11,14-eicosadienoyl-CoA + H2O → CoA + Cis,Cis-11,14-Eicosadienoic Acid + H+  (cytosol)
   Genes: WP_000425484.1 or SEEE6709_RS36985

11. (13Z,16Z)-Docosadi-13,16-enoyl-CoA hydrolase
   (13Z,16Z)-Docosadi-13,16-enoyl-CoA + H2O ⇌ CoA + 13,16-Docosadienoic acid + 2 H+  (cytosol)
   Genes: SEEE6709_RS36985 or WP_000425484.1

12. fatty-acyl-ACP hydrolase, EC 3.1.2.21
   H2O + Octanoyl-ACP (n-C8:0ACP) → acyl carrier protein + H+ + octanoate (n-C8:0)  (cytosol)
   Genes: SEEE6709_RS36985 or WP_000425484.1

13. Acetyl Coenzyme A Acp Transacylase, EC 2.3.1.38
   acyl carrier protein + Acetyl-CoA ⇌ Acetyl-ACP + CoA  (cytosol)
   Genes: SEEE6709_RS35535 and SEEE6709_RS35555

14. fatty-acyl-ACP hydrolase
   Decanoyl-ACP (n-C10:0ACP) + H2O ⇌ acyl carrier protein + caprate + H+  (cytosol)
   Genes: SEEE6709_RS36985 or WP_000425484.1

15. Malonyl Coenzyme A-Acp Transacylase, EC 2.3.1.85
   acyl carrier protein + Malonyl-CoA ⇌ CoA + Malonyl-[acyl-carrier protein]  (cytosol)
   Genes: WP_000191342.1 or SEEE6709_RS35550

16. (3S)-3-Hydroxyacyl-CoA:NAD+ oxidoreductase
   (S)-3-Hydroxyacyl-CoA + NAD+ ⇌ 3-Oxoacyl-CoA + H+ + NADH  (cytosol)
   Genes: SEEE6709_RS37205 or SEEE6709_RS33570

17. Palmitoyl Coenzyme A Hydrolase, EC 3.1.2.2
   clupanodonyl CoA + H2O → clupanodonic acid + CoA + H+  (cytosol)
   Genes: SEEE6709_RS36985 or WP_000425484.1

18. Palmitoyl Coenzyme A Hydrolase, EC 3.1.2.2
   11Z,14Z,17Z-Eicosatrienoyl Coenzyme A + H2O → 11,14,17-Eicosatrienoic acid + CoA + H+  (cytosol)
   Genes: WP_000425484.1 or SEEE6709_RS36985

19. Palmitoyl Coenzyme A Hydrolase, EC 3.1.2.2
   adrenyl coenzyme A + H2O → adrenic acid + CoA + H+  (cytosol)
   Genes: WP_000425484.1 or SEEE6709_RS36985

20. Palmitoyl-CoA:retinol O-acyltransferase
   O2 + Palmitoyl-CoA (n-C16:0CoA) + All-trans-Retinol → Retinyl Palmitate + CoA + H2O  (cytosol)
   Genes: WP_000086692.1 or WP_000582935.1 or SEEE6709_RS33825

21. (5-Glutamyl)-Peptide:Amino-Acid 5-Glutamyltransferase Arachidonic Acid Metabolism, EC 3.4.19.14
   H2O + leukotriene C4(2-) ⇌ L-glutamate + Leukotriene D4  (cytosol)
   Genes: WP_001113059.1

Genes: WP_000438783.1, WP_001248128.1, SEEE6709_RS33565, SEEE6709_RS37210, WP_000665980.1, SEEE6709_RS44730, SEEE6709_RS27360, WP_000815468.1, SEEE6709_RS35535, SEEE6709_RS35555, WP_000425484.1, SEEE6709_RS36985, SEEE6709_RS38195, SEEE6709_RS37205, SEEE6709_RS33570, WP_000191342.1, SEEE6709_RS35550, WP_000086692.1, WP_000582935.1, SEEE6709_RS33825, WP_001113059.1